One subsystem of 742766.3 (emmamglass/ProbioticsAndWomensHealth), a genome-scale metabolic model of Dysgonomonas gadei ATCC BAA-286: 17 reactions and 15 genes.
The model file names no subsystems; reactions are grouped by the subsystem or pathway that their identifiers have in BiGG, VMH, KEGG or MetaCyc, so a group may be only a fragment of its pathway.
The model names genes by KEGG entries, such as psac:PSM36_1609. These are probably homologs, not this organism's own genes.

reaction | equation | compartment | EC | gene rule | PMID
5-Formyltetrahydrofolate:L-glutamate N-formiminotransferase | 5-Formyltetrahydrofolate + L-Glutamate -> Tetrahydrofolate + N-Formyl-L-glutamate + H+ | cytosol | 2.1.2.5 | psac:PSM36_1609 or muc:MuYL_1012 | -
10-Formyltetrahydrofolate:L-methionyl-tRNA N-formyltransferase | 10-Formyltetrahydrofolate + L-Methionyl-tRNA <-> N-Formylmethionyl-tRNA + H+ + Tetrahydrofolate | cytosol | 2.1.2.9 | esi:Exig_1926 or dys:G7050_14860 or eat:EAT1b_2867 or srb:P148_SR1C001G0826 | -
N2-Formyl-N1-(5-phospho-D-ribosyl)glycinamide formyltransferase | N-Formyl-GAR + 2 H+ + Tetrahydrofolate <-> 5-10-Methenyltetrahydrofolate + GAR + H2O | cytosol | 2.1.2.2 | dys:G7050_08740 | -
5-Formiminotetrahydrofolate ammonia-lyase (cyclizing) | 2 H+ + 5-Formiminotetrahydrofolate <-> NH3 + 5-10-Methenyltetrahydrofolate | cytosol | 4.3.1.4 | muc:MuYL_1012 | -
Methenyltetrahydrofolate Cyclohydrolase | H+ + 10-Formyltetrahydrofolate <-> H2O + 5-10-Methenyltetrahydrofolate | cytosol | 3.5.4.9 | dys:G7050_10200 | -
Methylenetetrahydrofolate Dehydrogenase (Nadp+) | NADPH + 5-10-Methenyltetrahydrofolate <-> NADP + 5-10-Methylenetetrahydrofolate | cytosol | 1.5.1.5 | dys:G7050_10200 | -
5-Methyltetrahydrofolate:Nad+ Oxidoreductase | NADH + H+ + 5-10-Methylenetetrahydrofolate <-> NAD + 5-Methyltetrahydrofolate | cytosol | 1.5.1.20 | dys:G7050_02020 | -
5,10-methylenetetrahydrofolate reductase (FADH)-(NADP) | NADPH + H+ + 5-10-Methylenetetrahydrofolate <-> NADP + 5-Methyltetrahydrofolate | cytosol | 1.5.1.20 | dys:G7050_02020 | -
Formate--Tetrahydrofolate Ligase | ATP + Formate + Tetrahydrofolate <-> ADP + Phosphate + 10-Formyltetrahydrofolate | cytosol | 6.3.4.3 | asac:ATHSA_0965 or dys:G7050_06230 | -
5,6,7,8-Tetrahydrofolate:Nadp+ Oxidoreductase | Folate + 2 NADPH + 2 H+ <-> 2 NADP + Tetrahydrofolate | cytosol | 1.5.1.3 | dys:G7050_10340 | -
5,6,7,8-tetrahydrofolate:NADP+ oxidoreductase | NADP + Tetrahydrofolate <-> NADPH + H+ + Dihydrofolate | cytosol | 1.5.1.3 | dys:G7050_10340 | -
Dihydrofolate:NAD+ oxidoreductase | NAD + Dihydrofolate <-> NADH + H+ + Folate | cytosol | 1.5.1.3 | dys:G7050_10340 | -
5,6,7,8-Tetrahydrofolate:NAD+ oxidoreductase | 2 NAD + Tetrahydrofolate <-> 2 NADH + 2 H+ + Folate | cytosol | 1.5.1.3 | dys:G7050_10340 | -
Dihydrofolate:NADP+ oxidoreductase | NADP + Dihydrofolate <-> NADPH + H+ + Folate | cytosol | 1.5.1.3 | dys:G7050_10340 | -
5,6,7,8-Tetrahydrofolate:NAD+ oxidoreductase | NADH + H+ + Dihydrofolate <-> NAD + Tetrahydrofolate | cytosol | 1.5.1.3 | dys:G7050_10340 | -
RXN-6321 | H+ + 5-Formyltetrahydrofolate -> H2O + 5-10-Methenyltetrahydrofolate | cytosol | 2.1.2.10 | bxy:BXY_36950 | -
5-Formyltetrahydrofolate Cyclo-Ligase | ATP + 5-Formyltetrahydrofolate -> ADP + Phosphate + 5-10-Methenyltetrahydrofolate | cytosol | 6.3.3.2 | lpil:LIP_0154 or dys:G7050_13245 | -

Subsystem: One carbon pool by folate